One subsystem of iJL480 (Fxe/biomodels), a genome-scale metabolic model of Streptococcus pyogenes: 3 reactions and 1 gene.
The model file names no subsystems; reactions are grouped by the subsystem or pathway that their identifiers have in BiGG, VMH, KEGG or MetaCyc, so a group may be only a fragment of its pathway.

reaction | equation | compartment | EC | gene rule | PMID
valine transaminase | 2-Oxoglutarate + L-Valine ⇌ 3-Methyl-2-oxobutanoate + L-Glutamate | cytosol | 2.6.1.42 | Spy49_0722 | -
leucine transaminase | 2-Oxoglutarate + L-Leucine ⇌ 4-Methyl-2-oxopentanoate + L-Glutamate | cytosol | 2.6.1.42 | Spy49_0722 | -
isoleucine transaminase | 2-Oxoglutarate + L-Isoleucine ⇌ (S)-3-Methyl-2-oxopentanoate + L-Glutamate | cytosol | 2.6.1.42 | Spy49_0722 | -

Subsystem: Valine, leucine, and isoleucine metabolism